A KEGG organism pathway
Organism: Lactiplantibacillus plantarum subsp. plantarum P-8 (Prokaryotes > Bacteria > Bacilli > Lactiplantibacillus)
Genes are placed on KEGG's reference pathway by orthology. The organism may not use every step.

Reaction sequence 1:
(1) UDP => dUDP. dUDP + Thioredoxin disulfide + H2O <=> Thioredoxin + UDP (R02018, EC 1.17.4.1). Catalysed by ribonucleoside-diphosphate reductase alpha chain: LBP_cg0508; ribonucleoside-diphosphate reductase beta chain: LBP_cg0507.
(2) dUDP <=> dUTP. ATP + dUDP <=> ADP + dUTP (R02331, EC 2.7.4.6). Catalysed by nucleoside-diphosphate kinase: LBP_cg0215.
(3) dUTP => dUMP. dUTP + H2O <=> dUMP + Diphosphate (R02100, EC 3.6.1.23). Catalysed by dUTP diphosphatase: LBP_cg0485.
(4) dUMP => dTMP. dUMP + 5,10-Methylenetetrahydrofolate <=> Dihydrofolate + dTMP (R02101, EC 2.1.1.45). Catalysed by thymidylate synthase: LBP_cg1453.
(5) dTMP => dTDP. ATP + dTMP <=> ADP + dTDP (R02094, EC 2.7.4.9). Catalysed by dTMP kinase: LBP_cg0516.
(6) dTDP <=> dTTP. ATP + dTDP <=> ADP + dTTP (R02093, EC 2.7.4.6). Catalysed by nucleoside-diphosphate kinase: LBP_cg0215.

Reaction sequence 2:
(1) UMP <=> UDP. ATP + UMP <=> ADP + UDP (R00158, EC 2.7.4.22). Catalysed by uridylate kinase: LBP_cg1612.
(2) UDP <=> UTP. ATP + UDP <=> ADP + UTP (R00156, EC 2.7.4.6). Catalysed by nucleoside-diphosphate kinase: LBP_cg0215.
(3) UTP => CTP. ATP + UTP + Ammonia <=> ADP + Orthophosphate + CTP (R00571, EC 6.3.4.2). Catalysed by CTP synthase: LBP_cg0394. Alternatively: ATP + UTP + L-Glutamine + H2O <=> ADP + Orthophosphate + CTP + L-Glutamate (R00573, EC 6.3.4.2). Catalysed by CTP synthase: LBP_cg0394.
(4) CTP <=> CDP. ATP + CDP <=> ADP + CTP (R00570, EC 2.7.4.6). Catalysed by nucleoside-diphosphate kinase: LBP_cg0215.

Reaction sequence 3:
(1) ADP => dADP. dADP + Thioredoxin disulfide + H2O <=> Thioredoxin + ADP (R02017, EC 1.17.4.1). Catalysed by ribonucleoside-diphosphate reductase alpha chain: LBP_cg0508; ribonucleoside-diphosphate reductase beta chain: LBP_cg0507.
(2) dADP => dATP. ATP + dADP <=> ADP + dATP (R01137, EC 2.7.4.6). Catalysed by nucleoside-diphosphate kinase: LBP_cg0215.
(3) New starting compound: GDP => dGDP. dGDP + Thioredoxin disulfide + H2O <=> GDP + Thioredoxin (R02019, EC 1.17.4.1). Catalysed by ribonucleoside-diphosphate reductase alpha chain: LBP_cg0508; ribonucleoside-diphosphate reductase beta chain: LBP_cg0507.
(4) dGDP => dGTP. ATP + dGDP <=> ADP + dGTP (R01857, EC 2.7.4.6). Catalysed by nucleoside-diphosphate kinase: LBP_cg0215.
(5) New starting compound: CDP => dCDP. dCDP + Thioredoxin disulfide + H2O <=> Thioredoxin + CDP (R02024, EC 1.17.4.1). Catalysed by ribonucleoside-diphosphate reductase alpha chain: LBP_cg0508; ribonucleoside-diphosphate reductase beta chain: LBP_cg0507.
(6) dCDP <=> dCTP. ATP + dCDP <=> ADP + dCTP (R02326, EC 2.7.4.6). Catalysed by nucleoside-diphosphate kinase: LBP_cg0215.
(7) New starting compound: UDP => dUDP. Reaction R02018 (LBP_cg0508, LBP_cg0507), as in step 1 of reaction sequence 1.
(8) dUDP <=> dUTP. Reaction R02331 (LBP_cg0215), as in step 2 of reaction sequence 1.

Reaction sequence 4:
(1) L-Glutamine => Carbamoyl phosphate. 2 ATP + L-Glutamine + HCO3- + H2O <=> 2 ADP + Orthophosphate + L-Glutamate + Carbamoyl phosphate (R00575, EC 6.3.5.5). Catalysed by carbamoyl-phosphate synthase large subunit: LBP_cg0420, LBP_cg1382, LBP_cg2210; carbamoyl-phosphate synthase small subunit: LBP_cg0421, LBP_cg1381, LBP_cg2211.
(2) Carbamoyl phosphate => N-Carbamoyl-L-aspartate. Carbamoyl phosphate + L-Aspartate <=> Orthophosphate + N-Carbamoyl-L-aspartate (R01397, EC 2.1.3.2). Catalysed by aspartate carbamoyltransferase catalytic subunit: LBP_cg2213.
(3) N-Carbamoyl-L-aspartate <=> (S)-Dihydroorotate. (S)-Dihydroorotate + H2O <=> N-Carbamoyl-L-aspartate (R01993, EC 3.5.2.3). Catalysed by dihydroorotase: LBP_cg2212.
(4) (S)-Dihydroorotate <=> Orotate. (S)-Dihydroorotate + NAD+ <=> Orotate + H+ + NADH (R01869, EC 1.3.1.14). Catalysed by dihydroorotate dehydrogenase (NAD+) catalytic subunit: LBP_cg2209.
(5) Orotate + 5-Phospho-alpha-D-ribose 1-diphosphate <=> Orotidine 5'-phosphate. Orotidine 5'-phosphate + Diphosphate <=> Orotate + 5-Phospho-alpha-D-ribose 1-diphosphate (R01870, EC 2.4.2.10). Catalysed by orotate phosphoribosyltransferase: LBP_cg2207.
(6) Orotidine 5'-phosphate => UMP. Orotidine 5'-phosphate <=> UMP + CO2 (R00965, EC 4.1.1.23). Catalysed by orotidine-5'-phosphate decarboxylase: LBP_cg2208.

Further reactions:
* Uracil => UMP. UMP + Diphosphate <=> Uracil + 5-Phospho-alpha-D-ribose 1-diphosphate (R00966, EC 2.4.2.9). Catalysed by uracil phosphoribosyltransferase: LBP_cg1950; pyrimidine operon attenuation protein / uracil phosphoribosyltransferase: LBP_cg1380, LBP_cg2214.
* Uridine => UMP. ATP + Uridine <=> ADP + UMP (R00964, EC 2.7.1.48). Catalysed by uridine kinase: LBP_cg1183.
* Uridine => UMP. UTP + Uridine <=> UDP + UMP (R00967). Catalysed by uridine kinase: LBP_cg1183.
* Uridine => UMP. GTP + Uridine <=> GDP + UMP (R00968, EC 2.7.1.48). Catalysed by uridine kinase: LBP_cg1183.
* Uridine => UMP. ITP + Uridine <=> IDP + UMP (R00970). Catalysed by uridine kinase: LBP_cg1183.
* Uridine => UMP. dGTP + Uridine <=> dGDP + UMP (R01880). Catalysed by uridine kinase: LBP_cg1183.
* Uridine => UMP. dTTP + Uridine <=> dTDP + UMP (R02097). Catalysed by uridine kinase: LBP_cg1183.
* Uridine => UMP. dCTP + Uridine <=> dCDP + UMP (R02327). Catalysed by uridine kinase: LBP_cg1183.
* Uridine => UMP. dUTP + Uridine <=> dUDP + UMP (R02332). Catalysed by uridine kinase: LBP_cg1183.
* dUMP => dUDP. ATP + dUMP <=> ADP + dUDP (R02098, EC 2.7.4.9). Catalysed by dTMP kinase: LBP_cg0516.
* Deoxyuridine => dUMP. ATP + Deoxyuridine <=> ADP + dUMP (R02099, EC 2.7.1.21). Catalysed by thymidine kinase: LBP_cg1955.
* Thymidine => dTMP. ATP + Thymidine <=> ADP + dTMP (R01567, EC 2.7.1.21). Catalysed by thymidine kinase: LBP_cg1955.
* UTP => dUTP. UTP + Formate <=> dUTP + CO2 + H2O (R11635, EC 1.1.98.6). Catalysed by ribonucleoside-triphosphate reductase (formate): LBP_cg2401.
* Cytidine => CMP. ATP + Cytidine <=> ADP + CMP (R00513, EC 2.7.1.48). Catalysed by uridine kinase: LBP_cg1183.
* Cytidine => CMP. UTP + Cytidine <=> UDP + CMP (R00516). Catalysed by uridine kinase: LBP_cg1183.
* CMP <=> CDP. ATP + CMP <=> ADP + CDP (R00512, EC 2.7.4.25). Catalysed by CMP/dCMP kinase: LBP_cg1464.
* dCMP => dUMP. dCMP + H2O <=> dUMP + Ammonia (R01663, EC 3.5.4.12). Catalysed by dCMP deaminase: LBP_cg1736.
* dCMP <=> dCDP. ATP + dCMP <=> ADP + dCDP (R01665, EC 2.7.4.25). Catalysed by CMP/dCMP kinase: LBP_cg1464.
* 2'-Deoxy-5-hydroxymethylcytidine-5'-diphosphate => 2'-Deoxy-5-hydroxymethylcytidine-5'-triphosphate. 2'-Deoxy-5-hydroxymethylcytidine-5'-diphosphate + ATP <=> 2'-Deoxy-5-hydroxymethylcytidine-5'-triphosphate + ADP (R00139, EC 2.7.4.6). Catalysed by nucleoside-diphosphate kinase: LBP_cg0215.
* Cytidine => CMP. GTP + Cytidine <=> GDP + CMP (R00517, EC 2.7.1.48). Catalysed by uridine kinase: LBP_cg1183.
* Cytidine => CMP. dATP + Cytidine <=> dADP + CMP (R01548). Catalysed by uridine kinase: LBP_cg1183.
* Cytidine => CMP. dGTP + Cytidine <=> dGDP + CMP (R02091). Catalysed by uridine kinase: LBP_cg1183.
* Cytidine => CMP. dCTP + Cytidine <=> dCDP + CMP (R02371). Catalysed by uridine kinase: LBP_cg1183.
* Cytidine => CMP. dUTP + Cytidine <=> dUDP + CMP (R02372). Catalysed by uridine kinase: LBP_cg1183.
* CTP => dCTP. CTP + Formate <=> dCTP + CO2 + H2O (R11636, EC 1.1.98.6). Catalysed by ribonucleoside-triphosphate reductase (formate): LBP_cg2401.
* 2',3'-Cyclic UMP => 3'-UMP. 2',3'-Cyclic UMP + H2O <=> 3'-UMP (R03538, EC 3.1.4.16). Catalysed by 2',3'-cyclic-nucleotide 2'-phosphodiesterase / 3'-nucleotidase: LBP_cg2758; 2',3'-cyclic-nucleotide 2'-phosphodiesterase: LBP_cg1884.
* 3'-UMP => Uridine. 3'-UMP + H2O <=> Uridine + Orthophosphate (R01877, EC 3.1.3.6). Catalysed by 2',3'-cyclic-nucleotide 2'-phosphodiesterase / 3'-nucleotidase: LBP_cg2758.
* 2',3'-Cyclic CMP => 3'-CMP. 2',3'-Cyclic CMP + H2O <=> 3'-CMP (R03929, EC 3.1.4.16). Catalysed by 2',3'-cyclic-nucleotide 2'-phosphodiesterase / 3'-nucleotidase: LBP_cg2758; 2',3'-cyclic-nucleotide 2'-phosphodiesterase: LBP_cg1884.
* 3'-CMP => Cytidine. 3'-CMP + H2O <=> Cytidine + Orthophosphate (R02370, EC 3.1.3.6). Catalysed by 2',3'-cyclic-nucleotide 2'-phosphodiesterase / 3'-nucleotidase: LBP_cg2758.

The pathway described above: Pyrimidine metabolism - Lactiplantibacillus plantarum subsp. plantarum P-8
KEGG pathway lpr00240
Class: Metabolism > Nucleotide metabolism

Modules complete in this genome:
* Pyrimidine ribonucleotide biosynthesis, UMP => UDP/UTP,CDP/CTP (M00052)
* Deoxyribonucleotide biosynthesis, ADP/GDP/CDP/UDP => dATP/dGTP/dCTP/dUTP (M00053)
* Pyrimidine deoxyribonucleotide biosynthesis, UDP => dTTP (M00938)
